Cardiolipin Biosynthesis CL(12:0/i-12:0/15:0/i-19:0) (PW194394)

Organism: Homo sapiens
Category: Metabolic

Summary:
Cardiolipin (CL) is an important component of the inner mitochondrial membrane where it constitutes about 20% of the total lipid composition. It is essential for the optimal function of numerous enzymes that are involved in mitochondrial energy metabolism (Wikipedia). Cardiolipin biosynthesis occurs mainly in the mitochondria, but there also exists an alternative synthesis route for CDP-diacylglycerol that takes place in the endoplasmic reticulum. This second route may supplement this pathway. All membrane-localized enzymes are coloured dark green in the image. First, dihydroxyacetone phosphate (or glycerone phosphate) from glycolysis is used by the cytosolic enzyme glycerol-3-phosphate dehydrogenase [NAD(+)] to synthesize sn-glycerol 3-phosphate. Second, the mitochondrial outer membrane enzyme glycerol-3-phosphate acyltransferase esterifies an acyl-group to the sn-1 position of sn-glycerol 3-phosphate to form 1-acyl-sn-glycerol 3-phosphate (lysophosphatidic acid or LPA). Third, the enzyme 1-acyl-sn-glycerol-3-phosphate acyltransferase converts LPA into phosphatidic acid (PA or 1,2-diacyl-sn-glycerol 3-phosphate) by esterifying an acyl-group to the sn-2 position of the glycerol backbone. PA is then transferred to the inner mitochondrial membrane to continue cardiolipin synthesis. Fourth, magnesium-dependent phosphatidate cytidylyltransferase catalyzes the conversion of PA into CDP-diacylglycerol. Fifth, CDP-diacylglycerol--glycerol-3-phosphate 3-phosphatidyltransferase synthesizes phosphatidylglycerophosphate (PGP). Sixth, phosphatidylglycerophosphatase and protein-tyrosine phosphatase dephosphorylates PGP to form phosphatidylglycerol (PG). Last, cardiolipin synthase catalyzes the synthesis of cardiolipin by transferring a phosphatidyl group from a second CDP-diacylglycerol to PG. It requires a divalent metal cation cofactor.

Reactions among these elements:
1. Dihydroxyacetone phosphate + NADH => Glycerol 3-phosphate + NAD; enzyme: Glycerol-3-phosphate dehydrogenase [NAD(+)], cytoplasmic (GPD1)
2. Lauroyl-CoA + Glycerol 3-phosphate => Coenzyme A + LysoPA(12:0/0:0); enzyme: Glycerol-3-phosphate acyltransferase (GPAM), glycerol-3-phosphate acyltransferase

Proteins:
Glycerol-3-phosphate dehydrogenase [NAD(+)], cytoplasmic (GPD1, P21695); 1-Acyl-sn-glycerol-3-phosphate acyltransferase epsilon (AGPAT5, Q9NUQ2); Phosphatidate cytidylyltransferase 2 (CDS2, O95674); CDP-diacylglycerol--glycerol-3-phosphate 3-phosphatidyltransferase, mitochondrial (PGS1, Q32NB8); Phosphatidylglycerophosphatase and protein-tyrosine phosphatase 1 (PTPMT1, Q8WUK0); Cardiolipin synthase (CRLS1, Q9UJA2); Glycerol-3-phosphate acyltransferase

Genes in the diagram:
GPAM

Metabolites:
Coenzyme A; Cytidine monophosphate; Cytidine triphosphate; Dihydroxyacetone phosphate; Glycerol 3-phosphate; Hydrogen Ion; Isododecanoyl-CoA; Lauroyl-CoA; LysoPA(12:0/0:0); NAD; NADH; PG(16:0/16:0); Phosphate; Pyrophosphate; Water

References:
PMID 16678169, PMID 21173190, PMID 22409430, PMID 16460752